One subsystem of filtered-Reactions.tbl (DriesClose/Validation-PaRMMoSaHN), a genome-scale metabolic model of an organism or community that the file does not name: 3 reactions and 2 genes.

reaction | equation | compartment | EC | gene rule | PMID
L-lysine carboxy-lyase (cadaverine-forming) | H+ + L-Lysine -> CO2 + Cadaverine | cytosol | 4.1.1.18 | - | -
putrescine:2-oxoglutarate aminotransferase | 2-Oxoglutarate + Putrescine -> L-Glutamate + 4-Aminobutanal | cytosol | 2.6.1.82 | KMAKEL_05580 or KMAKEL_13670 | -
rxn05118 | 4-Aminobutanal <-> H2O + 1-Pyrroline | cytosol | 2.6.1.82 | KMAKEL_05580 or KMAKEL_13670 | -

Subsystem: L-lysine degradation I